One subsystem of bin_013 (David-Lee86/min-com-choc), a genome-scale metabolic model of an organism or community that the file does not name: 5 reactions and 5 genes.

- GTP + H2O → H+ + formate + 7,8-dihydroneopterin 3'-triphosphate in the cytosol. GTP 7,8-8,9-dihydrolase, encoded by bin_013_contig67_38586_39362_+.
- 7,8-dihydroneopterin 3'-triphosphate + H2O → H+ + 7,8-dihydroneopterin 3'-phosphate + diphosphate in the cytosol. Dihydroneopterin triphosphate pyrophosphatase, encoded by (bin_013_contig58_70726_70854_-) or (bin_013_contig58_71005_71160_-).
- 7,8-dihydroneopterin 3'-phosphate + H2O → D-erythro-7,8-dihydroneopterin + phosphate in the cytosol. Dihydroneopterin monophosphate dephosphorylase, no gene assigned.
- D-erythro-7,8-dihydroneopterin → glycolaldehyde + 6-(hydroxymethyl)-7,8-dihydropterin in the cytosol. 2-Amino-4-hydroxy-6-(D-erythro-1,2,3-trihydroxypropyl)-7,8-, encoded by bin_013_contig43_55581_55940_-.
- 6-(hydroxymethyl)-7,8-dihydropterin + ATP → H+ + (7,8-dihydropterin-6-yl)methyl diphosphate + AMP in the cytosol. ATP:2-amino-4-hydroxy-6-hydroxymethyl-7,8-dihydropteridine, encoded by bin_013_contig25_18776_19255_-.

Genes: bin_013_contig58_70726_70854_-, bin_013_contig58_71005_71160_-, bin_013_contig43_55581_55940_-, bin_013_contig25_18776_19255_-, bin_013_contig67_38586_39362_+

Subsystem: 6-hydroxymethyl-dihydropterin diphosphate biosynthesis I